One subsystem of 480.217 (emmamglass/ProbioticsAndWomensHealth), a genome-scale metabolic model of Moraxella catarrhalis: 64 reactions and 69 genes.
The model file names no subsystems; reactions are grouped by the subsystem or pathway that their identifiers have in BiGG, VMH, KEGG or MetaCyc, so a group may be only a fragment of its pathway.
The model names genes by KEGG entries, such as rbs:RHODOSMS8_02759. These are probably homologs, not this organism's own genes.

- APS + PPi → ATP + Sulfate in the cytosol. Sulfate Adenylyltransferase (EC 2.7.7.4), encoded by rbs:RHODOSMS8_02759 or sno:Snov_3279 or gao:A2G06_08380 or maqu:Maq22A_c18930 or nja:NSJP_1464 or mtea:DK419_27425 or mct:MCR_0096 or ard:AXF14_08525 or mcs:DR90_1798 or pla:Plav_3064.
- ATP + APS ⇌ 3-phosphoadenylylsulfate + ADP + H+ in the cytosol. Adenylylsulfate Kinase (EC 2.7.1.25), encoded by rbs:RHODOSMS8_02759 or sno:Snov_3279 or nja:NSJP_1464 or pla:Plav_3064.
- IDP + ATP ⇌ ITP + ADP in the cytosol. ATP:IDP phosphotransferase (EC 2.7.4.6), encoded by mct:MCR_0831.
- H2O + ITP → PPi + 2 H+ + IMP in the cytosol. Inosine 5'-triphosphate pyrophosphohydrolase (EC 3.6.1.-, 3.6.1.19, 3.6.1.8), encoded by mct:MCR_0086 or hco:LOKO_01610 or gct:GC56T3_0826 or mcs:DR90_136.
- H2O + NAD + IMP ⇌ XMP + NADH + H+ in the cytosol. IMP dehydrogenase (EC 1.1.1.205), encoded by mct:MCR_0491.
- H2O + XMP → Xanthosine + Phosphate in the cytosol. Xanthosine 5'-Phosphate Phosphohydrolase (EC 3.1.3.5), encoded by mdv:C5Q96_06450 or avi:Avi_3711 or bana:BARAN1_0251 or mct:MCR_0316.
- ATP + NH3 + XMP → PPi + AMP + 3 H+ + GMP in the cytosol. Gmp Synthetase (EC 6.3.4.1, 6.3.5.2), encoded by mct:MCR_0006.
- ATP + H+ + GMP ⇌ ADP + GDP in the cytosol. Guanylate Kinase (EC 2.7.4.8), encoded by aac:Aaci_0066 or mct:MCR_0352.
- H2O + GMP ⇌ Guanosine + Phosphate in the cytosol. 5'-AMP nucleotidase (EC 3.1.3.5), encoded by mdv:C5Q96_06450 or avi:Avi_3711 or bana:BARAN1_0251 or mct:MCR_0316.
- H2O + ATP + L-Glutamine + XMP → PPi + AMP + L-Glutamate + 3 H+ + GMP in the cytosol. GMP synthase (EC 6.3.5.2), encoded by mct:MCR_0006.
- H2O + IMP ⇌ Inosine + Phosphate in the cytosol. 5'-AMP nucleotidase (EC 3.1.3.5, 3.1.3.99), encoded by mdv:C5Q96_06450 or avi:Avi_3711 or bana:BARAN1_0251 or mct:MCR_0316.
- GTP + L-Aspartate + IMP → Adenylosuccinate + Phosphate + GDP + 2 H+ in the cytosol. ADENYLOSUCCINATE-SYNTHASE-RXN (EC 6.3.4.4), encoded by mct:MCR_0807.
- Adenylosuccinate ⇌ AMP + Fumarate in the cytosol. 6-N-(1,2-dicarboxyethyl)AMP AMP-lyase (EC 4.3.2.2), encoded by bhm:D558_2621 or mbl:AAX09_03695.
- SAICAR ⇌ Fumarate + AICAR in the cytosol. 6-N-(1,2-Dicarboxyethyl)Amp Amp-Lyase (EC 4.3.2.2), encoded by bhm:D558_2621 or mbl:AAX09_03695.
- AICAR + 10-Formyltetrahydrofolate ⇌ FAICAR + Tetrahydrofolate in the cytosol. 10-Formyltetrahydrofolate:5'-phosphoribosyl-5-amino-4- (EC 2.1.2.3), encoded by mct:MCR_0614.
- 10-Formyltetrahydrofolate + GAR ⇌ H+ + Tetrahydrofolate + N-Formyl-GAR in the cytosol. Phosphoribosylglycinamide Formyltransferase (EC 2.1.2.2), encoded by mct:MCR_0578.
- N-Formyl-GAR + H2O + ATP + L-Glutamine → 5'-Phosphoribosylformylglycinamidine + ADP + Phosphate + L-Glutamate + H+ in the cytosol. Phosphoribosylformylglycinamidine Synthase (EC 6.3.5.3), encoded by mct:MCR_0112.
- ATP + 5'-Phosphoribosylformylglycinamidine ⇌ ADP + Phosphate + H+ + AIR in the cytosol. Phosphoribosylformylglycinamidine Cyclo-Ligase (EC 6.3.3.1), encoded by mct:MCR_0577.
- AIR + ATP + H2CO3 → 5-phosphoribosyl-5-carboxyaminoimidazole + ADP + Phosphate + 2 H+ in the cytosol. 5-Amino-1-(5-Phospho-D-Ribosyl)Imidazole:Carbon-Dioxide Ligase (Adp-Forming) (EC 6.3.4.18), encoded by mct:MCR_0413.
- FAICAR → IMP + H2O in the cytosol. IMP 1,2-hydrolase (decyclizing) (EC 2.1.2.3, 3.5.4.10), encoded by mct:MCR_0614.
- →. ATP:ADP phosphatransferase, encoded by mct:MCR_0831. Closed in the default model.
- GDP + ATP ⇌ GTP + ADP in the cytosol. Gdp Phosphotransferase (EC 2.7.4.6), encoded by mct:MCR_0831.
- dIDP + ATP ⇌ dITP + ADP in the cytosol. Atp:Didp Phosphotransferase (EC 2.7.4.6), encoded by mct:MCR_0831.
- H2O + dITP → dIMP + PPi + 2 H+ in the cytosol. 2'-Deoxyinosine-5'-triphosphate pyrophosphohydrolase (EC 3.6.1.-, 3.6.1.19), encoded by mct:MCR_0086 or gct:GC56T3_0826.
- ATP → cAMP + PPi + H+ in the cytosol. Adenylate Cyclase, Nucleus (EC 4.6.1.1), encoded by ter:Tery_3412 or bof:FQV39_14950 or arp:NIES39_E02730 or moc:BB934_28650 or cyb:CYB_0179 or rga:RGR602_CH00817 or len:LEP3755_10520.
- H2O + cAMP → AMP + H+ in the cytosol. Adenosine 3',5'-Phosphate 5'-Nucleotidohydrolase, Nucleus (EC 3.1.4.17, 3.1.4.53), encoded by mct:MCR_0369 or eio:H9L01_08020.
- GTP → cGMP + PPi + H+ in the cytosol. Guanylate Cyclase, Nucleus (EC 4.6.1.1, 4.6.1.2), encoded by ter:Tery_3412 or bof:FQV39_14950 or arp:NIES39_E02730 or moc:BB934_28650 or cyb:CYB_0179 or rga:RGR602_CH00817 or len:LEP3755_10520.
- L-Glutamine + H2O + PRPP → L-Glutamate + 5-Phosphoribosylamine + PPi + H+ in the cytosol. Glutamine Ribosylpyrophosphate 5-Phosphate Amidotransferase (EC 2.4.2.14), encoded by mct:MCR_0925 or lpx:ASU28_11455.
- ATP + Glycine + 5-Phosphoribosylamine → GAR + ADP + Phosphate + H+ in the cytosol. Phosphoribosylglycinamide Synthetase (EC 6.3.4.13), encoded by mcat:MC25239_00887.
- H2O + AMP ⇌ Adenine + alpha-D-Ribose 5-phosphate in the cytosol. Amp Phosphoribohydrolase (EC 3.2.2.4), encoded by mec:Q7C_2179.
- PRPP + Adenine → PPi + AMP + H+ in the cytosol. ADENPRIBOSYLTRAN-RXN (EC 2.4.2.7, 2.4.2.8), encoded by syf:Synpcc7942_2454 or mct:MCR_0464 or mcs:DR90_1295.
- H2O + ATP → ADP + Phosphate + H+ in the cytosol. 3.6.4.9-RXN (EC 3.6.1.15, 3.6.1.3, 3.6.1.5), encoded by mct:MCR_0626 or mcs:DR90_849 or hco:LOKO_01610 or mcs:DR90_136 or msv:Mesil_0129 or rub:GBA63_18945.
- Guanine + PRPP → PPi + H+ + GMP in the cytosol. Diphosphate 5-Phospho-Alpha-D-Ribosyltransferase (EC 2.4.2.22, 2.4.2.7, 2.4.2.8), encoded by syf:Synpcc7942_2454 or mct:MCR_0464 or mcs:DR90_1295.
- 5-Amino-4-imidazolecarboxyamide + PRPP → AICAR + PPi + H+ in the cytosol. 1-(5'-Phosphoribosyl)-5-Amino-4-Imidazolecarboxamide:Pyrophosphate Phosphoribosyltransferase (EC 2.4.2.7), encoded by syf:Synpcc7942_2454 or mcs:DR90_1295.
- ATP + AMP + H+ ⇌ 2 ADP in the cytosol. Adenylokinase (EC 2.7.4.3), encoded by mcat:MC25239_01198.
- H2O + GTP → PPi + 2 H+ + GMP in the cytosol. GTP diphosphohydrolase (diphosphate-forming) (EC 3.6.1.19, 3.6.1.8), encoded by mct:MCR_0086 or hco:LOKO_01610 or gct:GC56T3_0826 or mcs:DR90_136.
- H2O + AMP → Adenosine + Phosphate in the cytosol. 5'-Nucleotidase (EC 3.1.3.5), encoded by mdv:C5Q96_06450 or avi:Avi_3711 or bana:BARAN1_0251 or mct:MCR_0316.
- H2O + ATP → PPi + AMP + 2 H+ in the cytosol. ATP Pyrophosphatase (EC 3.6.1.8), encoded by hco:LOKO_01610 or mcs:DR90_136.
- 5'-Phosphoribosyl-4-carboxy-5-aminoimidazole + ATP + L-Aspartate → SAICAR + ADP + Phosphate + 2 H+ in the cytosol. Phosphoribosylaminoimidazole-Succinocarboxamide Synthetase (EC 6.3.2.6), encoded by mct:MCR_0240.
- GDP + trdrd ⇌ H2O + dGDP + trdox in the cytosol. 2'-Deoxyguanosine 5'-diphosphate:oxidized-thioredoxin (EC 1.17.4.1), encoded by mcat:MC25239_00902 or mcs:DR90_1031.
- dGDP + ATP ⇌ dGTP + ADP in the cytosol. Dgdp Phosphotransferase (EC 2.7.4.6), encoded by mct:MCR_0831.
- H2O + dGTP → PPi + 2 H+ + dGMP in the cytosol. 2'-Deoxyguanosine 5'-triphosphate diphosphohydrolase (EC 3.6.1.-, 3.6.1.19), encoded by mct:MCR_0086 or gct:GC56T3_0826.
- dGMP + ATP + H+ ⇌ ADP + dGDP in the cytosol. Dgmp Phosphotransferase (EC 2.7.4.12, 2.7.4.8), encoded by aac:Aaci_0066 or mct:MCR_0352.
- H2O + dGMP → Deoxyguanosine + Phosphate in the cytosol. 2'-Deoxyguanosine 5'-monophosphate phosphohydrolase (EC 3.1.3.5), encoded by mdv:C5Q96_06450 or avi:Avi_3711 or bana:BARAN1_0251 or mct:MCR_0316.
- H2O + dGTP ⇌ Deoxyguanosine + H+ + Triphosphate in the cytosol. dGTP triphosphohydrolase (EC 3.1.5.1), encoded by mcun:NCTC10297_00481.
- ADP + trdrd ⇌ H2O + dADP + trdox in the cytosol. 2'-Deoxyadenosine 5'-diphosphate:oxidized-thioredoxin (EC 1.17.4.1), encoded by mcat:MC25239_00902 or mcs:DR90_1031.
- dADP + ATP ⇌ dATP + ADP in the cytosol. Dadp Phosphotransferase (EC 2.7.4.6), encoded by mct:MCR_0831.
- dAMP + ATP + H+ ⇌ ADP + dADP in the cytosol. Atp:Damp Phosphotransferase (EC 2.7.4.11, 2.7.4.3), encoded by mcat:MC25239_01198.
- ATP + GTP ⇌ AMP + 2 H+ + Guanosine 5'-triphosphate,3'-diphosphate in the cytosol. Gtp Diphosphokinase (EC 2.7.6.5), encoded by mct:MCR_0350 or mct:MCR_0146.
- Guanosine 5'-triphosphate,3'-diphosphate + H2O → Guanosine 3',5'-bis(diphosphate) + Phosphate + H+ in the cytosol. Guanosine-5'-Triphosphate,3'-Diphosphate Pyrophosphatase (EC 3.6.1.11, 3.6.1.40), encoded by mcat:MC25239_01544 or mct:MCR_1728 or tid:Thein_0147 or tcm:HL41_06670.
- H2O + Guanosine 3',5'-bis(diphosphate) → PPi + GDP in the cytosol. Guanosine-3',5'-bis(diphosphate) 3'-pyrophosphohydrolase (EC 3.1.7.2), encoded by mct:MCR_0350.
- ATP + APS → Sulfate + H+ + AppppA in the cytosol. APS:ATP adenylyltransferase (EC 2.7.7.53), encoded by salo:EF888_12865 or acto:C3V41_07755.
- AppppA + H2O ⇌ 2 ADP in the cytosol. Bis(5'-Nucleosyl)-Tetraphosphatase (Symmetrical) (EC 3.6.1.41), encoded by bha:BH2845 or mcat:MC25239_01020.
- H2O + AppppA ⇌ ATP + AMP + H+ in the cytosol. P1,P4-Bis(5'-Adenosyl)-Tetraphosphate Adenylohydrolase (EC 3.6.1.17, 3.6.1.61), encoded by spiu:SPICUR_01430.
- ATP + ADP → Phosphate + H+ + AppppA in the cytosol. ADP:ATP adenylyltransferase (EC 2.7.7.53), encoded by salo:EF888_12865 or acto:C3V41_07755.
- Urate + NADH + O2 + H+ → 5-Hydroxyisourate + H2O + NAD in the cytosol. Urate,Nadh:Oxygen Oxidoreductase (5-Hydroxyisourate Forming) (EC 1.14.13.113), encoded by kgy:EHF36_08190.
- HYXN + PRPP → PPi + H+ + IMP in the cytosol. Hypoxanthine Phosphoribosyltransferase (EC 2.4.2.8), encoded by mct:MCR_0464.
- XAN + PRPP → PPi + H+ + XMP in the cytosol. Xmp:Pyrophosphate Phosphoribosyltransferase (EC 2.4.2.22, 2.4.2.8), encoded by mct:MCR_0464.
- XppppX + H2O → H+ + XMP + XTP in the cytosol. P1,P4-Bis(5'-nucleosyl)-tetraphosphate nucleotidohydrolase (EC 3.6.1.17), encoded by spiu:SPICUR_01430.
- XTP + H2O → PPi + 2 H+ + XMP in the cytosol. XTP pyrophosphohydrolase (EC 3.6.1.-, 3.6.1.19, 3.6.1.66), encoded by mct:MCR_0086 or gct:GC56T3_0826.
- GppppG + H2O → GTP + H+ + GMP in the cytosol. Bis(5'-Nucleosyl)-Tetraphosphatase (Asymmetrical) (EC 3.6.1.17), encoded by spiu:SPICUR_01430.
- 5'-Phosphoribosyl-4-carboxy-5-aminoimidazole → H+ + 5-phosphoribosyl-5-carboxyaminoimidazole in the cytosol. 5-carboxyamino-1-(5-phospho-D-ribosyl)imidazole carboxymutase (EC 5.4.99.18), encoded by mcun:NCTC10297_00926.
- H2O + dAMP → Deoxyadenosine + Phosphate in the cytosol. 2'-Deoxyadenosine 5'-monophosphate phosphohydrolase (EC 3.1.3.5), encoded by mdv:C5Q96_06450 or avi:Avi_3711 or bana:BARAN1_0251 or mct:MCR_0316.
- ATP + Deoxyadenosine ⇌ ADP + H+ + dAMP in the cytosol. ATP:deoxyadenosine 5'-phosphotransferase (EC 2.7.1.76), no gene assigned.

Genes: rbs:RHODOSMS8_02759, sno:Snov_3279, gao:A2G06_08380, maqu:Maq22A_c18930, nja:NSJP_1464, mtea:DK419_27425, mct:MCR_0096, ard:AXF14_08525, mcs:DR90_1798, pla:Plav_3064, mct:MCR_0831, ter:Tery_3412, bof:FQV39_14950, arp:NIES39_E02730, moc:BB934_28650, cyb:CYB_0179, rga:RGR602_CH00817, len:LEP3755_10520, mct:MCR_0369, eio:H9L01_08020, mct:MCR_0925, lpx:ASU28_11455, mec:Q7C_2179, mct:MCR_0626, mcs:DR90_849, hco:LOKO_01610, mcs:DR90_136, msv:Mesil_0129, rub:GBA63_18945, aac:Aaci_0066, mct:MCR_0352, mct:MCR_0614, syf:Synpcc7942_2454, mct:MCR_0464, mcs:DR90_1295, mcat:MC25239_01198, mcat:MC25239_01544, mct:MCR_1728, tid:Thein_0147, tcm:HL41_06670, bha:BH2845, mcat:MC25239_01020, mct:MCR_0491, mct:MCR_0086, gct:GC56T3_0826, mdv:C5Q96_06450, avi:Avi_3711, bana:BARAN1_0251, mct:MCR_0316, mct:MCR_0240, mct:MCR_0413, mcat:MC25239_00902, mcs:DR90_1031, mcat:MC25239_00887, mct:MCR_0350, mct:MCR_0146, mct:MCR_0112, mcun:NCTC10297_00481, salo:EF888_12865, acto:C3V41_07755, kgy:EHF36_08190, mct:MCR_0807, mct:MCR_0006, mct:MCR_0578, spiu:SPICUR_01430, mcun:NCTC10297_00926, bhm:D558_2621, mbl:AAX09_03695, mct:MCR_0577

Subsystem: Purine metabolism